iSFV_1184 (pascalaldo/bigg_models_data): Reactions with no subsystem
Organism: an organism or community that the file does not name
20 reactions and 25 genes.

1. DsbC:glutathione thiotransferase
   protein disulfide isomerase II (oxidized) + 2 Reduced glutathione → protein disulfide isomerase II (reduced) + Oxidized glutathione  (periplasm)
   Genes: SFV_2941

2. DsbD reductase
   fused thiol:disulfide interchange protein (oxidized) + Reduced thioredoxin → fused thiol:disulfide interchange protein (reduced) + Oxidized thioredoxin  (cytosol)
   Genes: (SFV_4292 and SFV_2645) or (SFV_4292 and SFV_3723)

3. DsbG:glutathione thiotransferase
   periplasmic disulfide isomerase/thiol-disulphide oxidase (oxidized) + 2 Reduced glutathione → periplasmic disulfide isomerase/thiol-disulphide oxidase (reduced) + Oxidized glutathione  (periplasm)
   Genes: SFV_0558

4. glutaredoxin reductase, EC 1.8.4.2
   glutaredoxin (oxidized) + 2 Reduced glutathione → glutaredoxin (reduced) + Oxidized glutathione  (cytosol)
   Genes: SFV_1086 or SFV_3921 or SFV_1676 or SFV_0834

5. L-Lactate dehydrogenase (ubiquinone)
   L-Lactate + Ubiquinone-8 → Pyruvate + Ubiquinol-8  (cytosol)
   Genes: SFV_3926 or (SFV_0317 and SFV_0318 and SFV_0319)

6. L-Lactate dehydrogenase (menaquinone)
   L-Lactate + Menaquinone 8 → Menaquinol 8 + Pyruvate  (cytosol)
   Genes: SFV_3926 or (SFV_0317 and SFV_0318 and SFV_0319)

7. E. coli biomass objective function (iJO1366) - WT - with 53.95 GAM estimate
   0.000223 10-Formyltetrahydrofolate [cytosol] + 0.000223 2-Demethylmenaquinol 8 [cytosol] + 2.5e-05 [2Fe-2S] iron-sulfur cluster [cytosol] + 0.000248 [4Fe-4S] iron-sulfur cluster [cytosol] + 0.000223 5-Methyltetrahydrofolate [cytosol] + 0.000279 Acetyl-CoA [cytosol] + 0.000223 Adenosylcobalamin [cytosol] + 0.499149 L-Alanine [cytosol] + 0.000223 S-Adenosyl-L-methionine [cytosol] + 0.28742 L-Arginine [cytosol] + 0.234232 L-Asparagine [cytosol] + 0.234232 L-Aspartate [cytosol] + 54.12 ATP [cytosol] + 0.000116 bis-molybdopterin guanine dinucleotide [cytosol] + 2e-06 Biotin [cytosol] + 0.004952 Calcium [cytosol] + 0.000223 chorismate [cytosol] + 0.004952 Chloride [cytosol] + 0.002944 cardiolipin (tetrahexadecanoyl, n-C16:0) [periplasm] + 0.00229 cardiolipin (tetrahexadec-9-enoyl, n-C16:1) [periplasm] + 0.00118 cardiolipin (tetraoctadec-11-enoyl, n-C18:1) [periplasm] + 0.000168 CoA [cytosol] + 2.4e-05 Co2+ [cytosol] + 0.008151 core oligosaccharide lipid A [extracellular space] + 0.129799 CTP [cytosol] + 0.000674 Cu2+ [cytosol] + 0.088988 L-Cysteine [cytosol] + 0.024805 dATP [cytosol] + 0.025612 dCTP [cytosol] + 0.025612 dGTP [cytosol] + 0.024805 dTTP [cytosol] + 0.000223 Enterochelin [cytosol] + 0.000223 FAD [cytosol] + 0.006388 Fe2+ [cytosol] + 0.007428 Fe3+ [cytosol] + 0.255712 L-Glutamine [cytosol] + 0.255712 L-Glutamate [cytosol] + 0.595297 Glycine [cytosol] + 0.154187 Glycogen [cytosol] + 0.000223 Reduced glutathione [cytosol] + 0.209121 GTP [cytosol] + 48.7529 H2O [cytosol] + 0.000223 Heme O [cytosol] + 0.092056 L-Histidine [cytosol] + 0.282306 L-Isoleucine [cytosol] + 0.18569 potassium [cytosol] + 0.437778 L-Leucine [cytosol] + 3e-06 lipoate (protein bound) [cytosol] + 0.333448 L-Lysine [cytosol] + 3.1e-05 Malonyl-CoA [cytosol] + 0.149336 L-Methionine [cytosol] + 0.008253 magnesium [cytosol] + 0.000223 5,10-Methylenetetrahydrofolate [cytosol] + 0.000658 Mn2+ [cytosol] + 7e-06 Molybdate [cytosol] + 7e-06 molybdopterin cytosine dinucleotide [cytosol] + 7e-06 molybdopterin guanine dinucleotide [cytosol] + 0.000223 Menaquinol 8 [cytosol] + 0.001345 two linked disacharide tripeptide murein units (uncrosslinked, middle of chain) [periplasm] + 0.000605 two disacharide linked murein units, tripeptide crosslinked tetrapeptide (A2pm->D-ala) (middle of chain) [periplasm] + 0.005381 two linked disacharide tetrapeptide murein units (uncrosslinked, middle of chain) [periplasm] + 0.005448 two disacharide linked murein units, tetrapeptide corsslinked tetrapeptide (A2pm->D-ala) (middle of chain) [periplasm] + 0.000673 three disacharide linked murein units (tetrapeptide crosslinked tetrapeptide (A2pm->D-ala) & tetrapeptide corsslinked tetrapeptide (A2pm->D-ala)) (middle of chain) [periplasm] + 0.001787 NAD+ [cytosol] + 4.5e-05 NADH [cytosol] + 0.000112 NADP+ [cytosol] + 0.000335 NADPH [cytosol] + 0.012379 Ammonium [cytosol] + 0.000307 nickel [cytosol] + 0.012366 phosphatidylethanolamine (dihexadecanoyl, n-C16:0) [cytosol] + 0.031798 phosphatidylethanolamine (dihexadecanoyl, n-C16:0) [periplasm] + 0.009618 phosphatidylethanolamine (dihexadec-9enoyl, n-C16:1) [cytosol] + 0.024732 phosphatidylethanolamine (dihexadec-9enoyl, n-C16:1) [periplasm] + 0.004957 phosphatidylethanolamine (dioctadec-11-enoyl, n-C18:1) [cytosol] + 0.012747 phosphatidylethanolamine (dioctadec-11-enoyl, n-C18:1) [periplasm] + 0.005707 Phosphatidylglycerol (dihexadecanoyl, n-C16:0) [cytosol] + 0.004892 Phosphatidylglycerol (dihexadecanoyl, n-C16:0) [periplasm] + 0.004439 Phosphatidylglycerol (dihexadec-9-enoyl, n-C16:1) [cytosol] + 0.003805 Phosphatidylglycerol (dihexadec-9-enoyl, n-C16:1) [periplasm] + 0.002288 Phosphatidylglycerol (dioctadec-11-enoyl, n-C18:1) [cytosol] + 0.001961 Phosphatidylglycerol (dioctadec-11-enoyl, n-C18:1) [periplasm] + 0.180021 L-Phenylalanine [cytosol] + 0.000223 Protoheme [cytosol] + 0.214798 L-Proline [cytosol] + 0.03327 Putrescine [cytosol] + 0.000223 Pyridoxal 5'-phosphate [cytosol] + 0.000223 Ubiquinol-8 [cytosol] + 0.000223 Riboflavin [cytosol] + 0.209684 L-Serine [cytosol] + 0.000223 Siroheme [cytosol] + 0.004126 Sulfate [cytosol] + 0.006744 Spermidine [cytosol] + 9.8e-05 Succinyl-CoA [cytosol] + 0.000223 5,6,7,8-Tetrahydrofolate [cytosol] + 0.000223 Thiamine diphosphate [cytosol] + 0.246506 L-Threonine [cytosol] + 0.055234 L-Tryptophan [cytosol] + 0.133993 L-Tyrosine [cytosol] + 5.5e-05 Undecaprenyl diphosphate [cytosol] + 0.140101 UTP [cytosol] + 0.411184 L-Valine [cytosol] + 0.000324 Zinc [cytosol] → 53.95 ADP [cytosol] + 53.95 H+ [cytosol] + 53.9459 Phosphate [cytosol] + 0.749831 Diphosphate [cytosol]

8. Phosphonate hydrogenase (periplasm)
   H2O + Phosphonate → H2 + Phosphate  (periplasm)
   Genes: SFV_0346

9. superoxide dismutase, EC 1.15.1.1
   2 H+ + 2 Superoxide anion → Hydrogen peroxide + O2  (periplasm)
   Genes: SFV_1666 Closed in the default model.

10. urocanate hydratase
   H2O + Urocanate → 4-Imidazolone-5-propanoate  (cytosol) Closed in the default model.

11. flavodoxin reductase NADPH, EC 1.19.1.1, 1.19.1.
   flavodoxin-oxidized + H+ + NADPH → flavodoxin-reduced + NADP+  (cytosol)
   Genes: (SFV_0647 and SFV_3995) or (SFV_2943 and SFV_3995)

12. glutathione peroxidase
   2 Reduced glutathione + Hydrogen peroxide → Oxidized glutathione + 2 H2O  (cytosol)
   Genes: SFV_1513

13. Octadecenoyl coa cis trans isomerization
   Octadecenoyl-CoA (n-C18:1CoA) → trans-Octadec-2-enoyl-CoA  (cytosol)
   Genes: SFV_3654

14. Flavin NAD P H reductase
   FAD + H+ + NADH → FADH2 + NAD+  (cytosol)
   Genes: SFV_4374

15. Valine pyruvate aminotransferase
   3-Methyl-2-oxobutanoate + L-Alanine → Pyruvate + L-Valine  (cytosol)
   Genes: SFV_3968

16. E. coli biomass objective function (iJO1366) - core - with 53.95 GAM estimate
   0.000223 10-Formyltetrahydrofolate [cytosol] + 2.6e-05 [2Fe-2S] iron-sulfur cluster [cytosol] + 0.000223 2-Octaprenyl-6-hydroxyphenol [cytosol] + 0.00026 [4Fe-4S] iron-sulfur cluster [cytosol] + 0.513689 L-Alanine [cytosol] + 0.000223 S-Adenosyl-L-methionine [cytosol] + 0.295792 L-Arginine [cytosol] + 0.241055 L-Asparagine [cytosol] + 0.241055 L-Aspartate [cytosol] + 54.1248 ATP [cytosol] + 0.000122 bis-molybdopterin guanine dinucleotide [cytosol] + 2e-06 Biotin [cytosol] + 0.005205 Calcium [cytosol] + 0.005205 Chloride [cytosol] + 0.000576 CoA [cytosol] + 2.5e-05 Co2+ [cytosol] + 0.133508 CTP [cytosol] + 0.000709 Cu2+ [cytosol] + 0.09158 L-Cysteine [cytosol] + 0.026166 dATP [cytosol] + 0.027017 dCTP [cytosol] + 0.027017 dGTP [cytosol] + 0.026166 dTTP [cytosol] + 0.000223 FAD [cytosol] + 0.006715 Fe2+ [cytosol] + 0.007808 Fe3+ [cytosol] + 0.26316 L-Glutamine [cytosol] + 0.26316 L-Glutamate [cytosol] + 0.612638 Glycine [cytosol] + 0.215096 GTP [cytosol] + 48.6015 H2O [cytosol] + 0.094738 L-Histidine [cytosol] + 0.290529 L-Isoleucine [cytosol] + 0.195193 potassium [cytosol] + 0.019456 KDO(2)-lipid IV(A) [extracellular space] + 0.450531 L-Leucine [cytosol] + 0.343161 L-Lysine [cytosol] + 0.153686 L-Methionine [cytosol] + 0.008675 magnesium [cytosol] + 0.000223 5,10-Methylenetetrahydrofolate [cytosol] + 0.000691 Mn2+ [cytosol] + 7e-06 Molybdate [cytosol] + 0.013894 two disacharide linked murein units, pentapeptide crosslinked tetrapeptide (A2pm->D-ala) (middle of chain) [periplasm] + 0.001831 NAD+ [cytosol] + 0.000447 NADP+ [cytosol] + 0.013013 Ammonium [cytosol] + 0.000323 nickel [cytosol] + 0.017868 phosphatidylethanolamine (dihexadecanoyl, n-C16:0) [cytosol] + 0.045946 phosphatidylethanolamine (dihexadecanoyl, n-C16:0) [periplasm] + 0.054154 phosphatidylethanolamine (dihexadec-9enoyl, n-C16:1) [cytosol] + 0.02106 phosphatidylethanolamine (dihexadec-9enoyl, n-C16:1) [periplasm] + 0.185265 L-Phenylalanine [cytosol] + 0.000223 Protoheme [cytosol] + 0.221055 L-Proline [cytosol] + 0.000223 Pyridoxal 5'-phosphate [cytosol] + 0.000223 Riboflavin [cytosol] + 0.215792 L-Serine [cytosol] + 0.000223 Siroheme [cytosol] + 0.004338 Sulfate [cytosol] + 0.000223 5,6,7,8-Tetrahydrofolate [cytosol] + 0.000223 Thiamine diphosphate [cytosol] + 0.253687 L-Threonine [cytosol] + 0.056843 L-Tryptophan [cytosol] + 0.137896 L-Tyrosine [cytosol] + 5.5e-05 Undecaprenyl diphosphate [cytosol] + 0.144104 UTP [cytosol] + 0.423162 L-Valine [cytosol] + 0.000341 Zinc [cytosol] → 53.95 ADP [cytosol] + 53.95 H+ [cytosol] + 53.9457 Phosphate [cytosol] + 0.773903 Diphosphate [cytosol]

17. tetradecenoyl coa cis trans isomerization
   Tetradecenoyl-CoA (n-C14:1CoA) → trans-Tetradec-2-enoyl-CoA  (cytosol)
   Genes: SFV_3654

18. adenylate kinase
   ATP + dAMP ⇌ ADP + dADP  (cytosol)
   Genes: SFV_0447

19. 2-oxo-hept-3-ene-1,7-dioate hydratase
   2-Hydroxyhepta-2-4-dienedioate + H2O ⇌ 2,4-Dihydroxyhept-2-enedioate  (cytosol)
   Genes: SFV_4380

20. beta-fructofuranosidase
   H2O + Sucrose 6-phosphate → D-Fructose + D-Glucose 6-phosphate  (cytosol)
   Genes: SFV_2422